Lactobacillus_coryniformis_subsp_coryniformis_CECT_5711 (opencobra/cobratoolbox), a genome-scale metabolic model of Loigolactobacillus coryniformis: subsystems with one or two reactions

1. 4-oxalocrotonate tautomerase
   2-Hydroxymuconate <=> 4-Oxalocrotonate  (cytosol)
   Genes: g.25201.CDS.740
Subsystem: Benzoate degradation

1. Aminobutyraldehyde Dehydrogenase, EC 1.2.1.-, 1.2.1.19, 1.2.1.3
   4-Aminobutanal + Water + Nicotinamide adenine dinucleotide => 4-Aminobutanoate + 2 proton + Nicotinamide adenine dinucleotide - reduced  (cytosol)
   Genes: g.25201.CDS.2193
Subsystem: beta-Alanine metabolism

1. acetolactate decarboxylase, EC 4.1.1.5
   (S)-2-Acetolactate + proton => (R)-Acetoin + carbon dioxide  (cytosol)
   Genes: g.25201.CDS.1046
2. succinate-semialdehyde dehydrogenase (NAD), reversible
   Water + Nicotinamide adenine dinucleotide + Succinic semialdehyde <=> 2 proton + Nicotinamide adenine dinucleotide - reduced + Succinate  (cytosol)
   Genes: g.25201.CDS.977 or g.25201.CDS.2531
Subsystem: Butanoate metabolism

1. Acetyl Coenzyme A Acp Transacylase, EC 2.3.1.-, 2.3.1.179, 2.3.1.180
   acyl carrier protein + Acetyl-CoA <=> Acetyl-ACP + Coenzyme A  (cytosol)
   Genes: g.25201.CDS.534 and (g.25201.CDS.2497 or g.25201.CDS.5)
2. Malonyl Coenzyme A-Acp Transacylase, EC 2.3.1.-, 2.3.1.0, 2.3.1.39
   acyl carrier protein + Malonyl-CoA <=> Coenzyme A + Malonyl-[acyl-carrier protein]  (cytosol)
   Genes: g.25201.CDS.474
Subsystem: Fatty acid oxidation

1. biotin-carboxyl-carrier-protein:carbon-dioxide ligase (ADP-forming)
   Holocarboxylase (biotin covalent bound to Lys residue of apoC) + ATP + Bicarbonate => ADP + Carboxybiotin-carboxyl-carrier protein + proton + hydrogenphosphate  (cytosol)
   Genes: unknown gene and (g.25201.CDS.403 or g.25201.CDS.2799 or g.25201.CDS.2714) and g.25201.CDS.1243 and (g.25201.CDS.2530 or g.25201.CDS.148 or g.25201.CDS.2080)
2. Biotinidase (Biotin), EC 3.5.1.12
   Biocytin + Water => Biotin + L-lysinium(1+)  (cytosol)
   Genes: g.25201.CDS.2303 or g.25201.CDS.89 or g.25201.CDS.46 or g.25201.CDS.522
Subsystem: Biotin metabolism

1. Glucose-1-Phosphate Thymidylyltransferase, EC 2.7.7.24
   dTTP + D-Glucose 1-phosphate + proton => dTDP-glucose(2-) + Diphosphate  (cytosol)
   Genes: g.25201.CDS.2142
2. DTDPglucose 4, 6-Dehydratase, EC 4.2.1.46
   dTDP-glucose(2-) => dTDP-4-dehydro-6-deoxy-alpha-D-glucose(2-) + Water  (cytosol)
   Genes: g.25201.CDS.2709
Subsystem: Nucleotide sugar metabolism

1. galactarate dehydratase, EC 4.2.1.42
   D-Galactarate => 5-Dehydro-4-deoxy-D-glucarate + Water  (cytosol)
   Genes: g.25201.CDS.2709
Subsystem: Ascorbate and aldarate metabolism

1. glutamyl-tRNA reductase, EC 1.2.1.70
   L-Glutamyl-tRNA(Glu) + proton + Nicotinamide adenine dinucleotide phosphate - reduced => L-Glutamate 1-semialdehyde + Nicotinamide adenine dinucleotide phosphate + tRNA (Glu)  (cytosol)
   Genes: g.25201.CDS.3
2. Glutamyl-tRNA synthetase, EC 6.1.1, 6.1.1.17, 6.1.1.24
   ATP + L-glutamate(1-) + tRNA (Glu) => AMP + L-Glutamyl-tRNA(Glu) + Diphosphate  (cytosol)
   Genes: g.25201.CDS.1033
Subsystem: tRNA Charging

1. GTP Cyclohydrolase I, EC 3.5.4.16
   GTP + Water => 7,8-dihydroneopterin 3-triphosphate(4-) + Formate + proton  (cytosol)
   Genes: g.25201.CDS.1774 or (g.25201.CDS.2431 or g.25201.CDS.337)
Subsystem: Tetrahydrobiopterin metabolism

1. Carboxylic Acid Dissociation
   carbon dioxide + Water <=> proton + Bicarbonate  (cytosol)
2. Inorganic Triphosphatase, EC 3.6.1.25
   Water + triphosphate(5-) => proton + hydrogenphosphate + Diphosphate  (cytosol)
Subsystem: Miscellaneous

1. Inorganic Diphosphatase, EC 3.6.1.1
   Water + Diphosphate => proton + 2 hydrogenphosphate  (cytosol)
   Genes: g.25201.CDS.1235
Subsystem: Oxidative phosphorylation

1. Retinol Dehydrogenase (All-Trans), EC 1.1.1.1, 1.1.1.105
   Nicotinamide adenine dinucleotide + All-trans-Retinol <=> proton + Nicotinamide adenine dinucleotide - reduced + All-trans-Retinal  (cytosol)
   Genes: g.25201.CDS.1185 or g.25201.CDS.67 or g.25201.CDS.1895 or g.25201.CDS.1462 or g.25201.CDS.2043 or g.25201.CDS.2814
Subsystem: Vitamin A metabolism

1. Sedoheptulose 1,7-bisphosphate 1-phosphohydrolase
   Water + Sedoheptulose 1,7-bisphosphate => hydrogenphosphate + Sedoheptulose 7-phosphate  (cytosol)
   Genes: g.25201.CDS.1228
Subsystem: Carbon fixation in photosynthetic organisms

1. Selanocystathionine Beta-Synthase, EC 4.2.1.22
   Selenohomocysteine + L-serine => Water + Selenocystathionine  (cytosol)
   Genes: g.25201.CDS.765
2. Selenophosphate Synthase, EC 2.7.9.3
   ATP + Water + Selenide => AMP + hydrogenphosphate + Selenophosphate  (cytosol)
   Genes: g.25201.CDS.1865
Subsystem: Selenoamino acid metabolism

1. hydrogen peroxide reductase (thioredoxin), EC 1.11.1.15, 1.11.1.16
   Hydrogen peroxide + Reduced thioredoxin => 2 Water + Oxidized thioredoxin  (cytosol)
   Genes: g.25201.CDS.1602 or g.25201.CDS.722
Subsystem: ROS detoxification

1. Peptide-methionine thioredoxin-disulfide S-oxidoreductase
   Water + Peptide-L-methionine + Oxidized thioredoxin <=> Peptide-L-methionine (R)-S-oxide + Reduced thioredoxin  (cytosol)
   Genes: g.25201.CDS.1952
Subsystem: Others

1. ATP:Pantothenate 4-Phosphotransferase, EC 2.7.1.33
   N-[(R)-pantothenoyl]-L-cysteinate + ATP <=> N-((R)-4-Phosphopantothenoyl)-L-cysteine + ADP + proton  (cytosol)
   Genes: g.25201.CDS.1827
Subsystem: CoA catabolism

1. Alcohol Dehydrogenase Bile Acid Biosynthesis
   Nicotinamide adenine dinucleotide + 5beta-cholestane-3alpha,7alpha,26-triol <=> proton + Nicotinamide adenine dinucleotide - reduced + 3alpha,7alpha-dihydroxy-5beta-cholestan-26-al  (cytosol)
   Genes: g.25201.CDS.1185 or g.25201.CDS.1895 or g.25201.CDS.67 or g.25201.CDS.2814 or g.25201.CDS.2043 or g.25201.CDS.1462
Subsystem: Bile acid synthesis